Fatty acid biosynthesis in Gardnerella vaginalis
Subsystem of 2702.457 (emmamglass/bacterialvaginosis_interactions), a genome-scale metabolic model of Gardnerella vaginalis. It holds 35 reactions and 5 genes.
The model file names no subsystems; reactions are grouped by the subsystem or pathway that their identifiers have in BiGG, VMH, KEGG or MetaCyc, so a group may be only a fragment of its pathway.
Identifiers like gva:HMPREF0424_1197 are KEGG genes, often of other species, which seem to stand in for this genome's matching genes.

1. 3-Oxo-Dodecanoyl-[Acyl-Carrier Protein] Reductase (rxn38489_c), EC 1.1.1.100, 2.3.1.85, 2.3.1.86
   D-3-Hydroxydodecanoyl-[acp] + NADP ⇌ 3-oxododecanoyl-acp + NADPH  (cytosol)
   Genes: gva:HMPREF0424_1197

2. 3-oxo-dodecanoyl-[acyl-carrier protein] synthase (rxn38487_c), EC 2.3.1.179, 2.3.1.180, 2.3.1.41
   Decanoyl-ACP + Malonyl-acyl-carrierprotein- ⇌ CO2 + 3-oxododecanoyl-acp + ACP  (cytosol)
   Genes: gva:HMPREF0424_1197

3. 3-oxoacyl-[acyl-carrier-protein] synthase (rxn31276_c), EC 2.3.1.179, 2.3.1.180, 2.3.1.41
   Myristoyl-ACP + Malonyl-acyl-carrierprotein- ⇌ 3-oxohexadecanoyl-acp + ACP + CO2  (cytosol)
   Genes: gva:HMPREF0424_1197

4. (3R)-3-Hydroxypalmitoyl-[acyl-carrier-protein]:NADP+ oxidoreductase (rxn31257_c), EC 1.1.1.100, 2.3.1.85, 2.3.1.86
   R-3-hydroxypalmitoyl-acyl-carrierprotein- + NADP + 2 H+ ⇌ NADPH + 3-oxohexadecanoyl-acp  (cytosol)
   Genes: gva:HMPREF0424_1197

5. Acetoacetyl-[Acyl-Carrier Protein] Synthase (rxn37965_c), EC 2.3.1.179, 2.3.1.180, 2.3.1.41
   Acetyl-ACP + Malonyl-acyl-carrierprotein- ⇌ Acetoacetyl-ACP + CO2 + ACP  (cytosol)
   Genes: gva:HMPREF0424_1197

6. (3R)-3-Hydroxybutanoyl-[acyl-carrier protein]:NADP+ oxidoreductase (rxn31254_c), EC 1.1.1.100, 2.3.1.85, 2.3.1.86
   (R)-3-Hydroxybutanoyl-[acyl-carrier protein] + NADP ⇌ NADPH + Acetoacetyl-ACP  (cytosol)
   Genes: gva:HMPREF0424_1197

7. 3-Oxoacyl-[Acyl-Carrier-Protein] Synthase Homolog (rxn30096_c), EC 2.3.1.-, 2.3.1.179, 2.3.1.41
   hexadecanoyl-acp + H+ + Malonyl-acyl-carrierprotein- ⇌ 3-Oxostearoyl-[acp] + CO2 + ACP  (cytosol)
   Genes: gva:HMPREF0424_1197

8. Beta-Ketoacyl-Acp Synthetase (rxn38490_c), EC 2.3.1.179, 2.3.1.180, 2.3.1.41
   Dodecanoyl-ACP + Malonyl-acyl-carrierprotein- ⇌ CO2 + 3-oxotetradecanoyl-acp + ACP  (cytosol)
   Genes: gva:HMPREF0424_1197

9. 3-Oxo-Meristoyl-[Acyl-Carrier Protein] Reductase (rxn38492_c), EC 1.1.1.100, 2.3.1.85, 2.3.1.86
   HMA + NADP ⇌ 3-oxotetradecanoyl-acp + NADPH  (cytosol)
   Genes: gva:HMPREF0424_1197

10. FabD (rxn30156_c), EC 2.3.1.39, 2.3.1.85, 2.3.1.86
   Malonyl-CoA + H+ + ACP ⇌ CoA + Malonyl-acyl-carrierprotein-  (cytosol)
   Genes: gva:HMPREF0424_1197

11. 3-oxo-decanoyl-[acyl-carrier protein] synthase (rxn38486_c), EC 2.3.1.179, 2.3.1.180, 2.3.1.41
   Octanoyl-ACP + Malonyl-acyl-carrierprotein- ⇌ 3-oxodecanoyl-acp + CO2 + ACP  (cytosol)
   Genes: gva:HMPREF0424_1197

12. (3R)-3-Hydroxydecanoyl-[acyl-carrier-protein]:NADP+ oxidoreductase (rxn31255_c), EC 1.1.1.100, 2.3.1.85, 2.3.1.86
   (R)-3-Hydroxydecanoyl-[acyl-carrier protein] + NADP ⇌ NADPH + H+ + 3-oxodecanoyl-acp  (cytosol)
   Genes: gva:HMPREF0424_1197

13. 3-oxoacyl-[acyl-carrier-protein] synthase III, beta-ketoacyl-ACP synthase III / 3-ketoacyl-acyl carrier protein synthase III (KAS III) (rxn31225_c), EC 2.3.1.179, 2.3.1.180, 2.3.1.38
   Acetyl-CoA + ACP ⇌ CoA + Acetyl-ACP  (cytosol)
   Genes: gva:HMPREF0424_1197

14. 3-oxo-hexanoyl-[acyl-carrier protein] synthase (rxn38482_c), EC 2.3.1.179, 2.3.1.180, 2.3.1.41
   Butyryl-ACP + Malonyl-acyl-carrierprotein- ⇌ 3-Oxohexanoyl-[acp] + CO2 + ACP  (cytosol)
   Genes: gva:HMPREF0424_1197

15. 3-Hydroxyhexanoyl-[Acyl-Carrier Protein] Reductase (rxn38484_c), EC 1.1.1.100, 2.3.1.85, 2.3.1.86
   NADP + D-3-Hydroxyhexanoyl-[acp] ⇌ NADPH + 3-Oxohexanoyl-[acp]  (cytosol)
   Genes: gva:HMPREF0424_1197

16. 3-oxo-octanoyl-[acyl-carrier protein] synthase (rxn38485_c), EC 2.3.1.179, 2.3.1.180, 2.3.1.41
   H+ + Hexanoyl-ACP + Malonyl-acyl-carrierprotein- ⇌ CO2 + 3-oxooctanoyl-acp + ACP  (cytosol)
   Genes: gva:HMPREF0424_1197

17. (3R)-3-Hydroxyoctanoyl-[acyl-carrier-protein]:NADP+ oxidoreductase (rxn31256_c), EC 1.1.1.100, 2.3.1.85, 2.3.1.86
   (R)-3-Hydroxyoctanoyl-[acyl-carrier protein] + NADP ⇌ 3-oxooctanoyl-acp + NADPH + H+  (cytosol)
   Genes: gva:HMPREF0424_1197

18. Oleoyl-[acyl-carrier-protein] hydrolase (rxn06033_c), EC 2.3.1.85, 3.1.2.14
   H2O + hexadecanoyl-acp ⇌ Palmitate + ACP  (cytosol)

19. Acyl-Coenzyme A Ligase (rxn37337_c), EC 6.2.1.3
   CoA + Palmitate + ATP → Palmitoyl-CoA + PPi + AMP + H+  (cytosol)
   Genes: gva:HMPREF0424_0860 or gva:HMPREF0424_0812 or gva:HMPREF0424_0949

20. [Acyl-Carrier-Protein] Acetyltransferase (rxn05458_c)
   CoA + H+ + hexadecanoyl-acp ⇌ Palmitoyl-CoA + ACP  (cytosol)

21. Trans Dodec-2-Enoyl-[Acp] Reductase (rxn25749_c), EC 1.3.1.9, 2.3.1.86
   Dodecanoyl-ACP + NAD ⇌ (2E)-Dodecenoyl-[acp] + NADH + 2 H+  (cytosol)
   Genes: gva:HMPREF0424_1197

22. Fatty-Acid Synthase (rxn31325_c), EC 2.3.1.85, 2.3.1.86, 4.2.1.58
   D-3-Hydroxydodecanoyl-[acp] ⇌ H2O + (2E)-Dodecenoyl-[acp]  (cytosol)
   Genes: gva:HMPREF0424_1197

23. 2enoyl-acp reductase (c10:0) (rxn31272_c), EC 1.3.1.9, 2.3.1.86
   Decanoyl-ACP + NAD ⇌ (2E)-Decenoyl-[acp] + NADH + 2 H+  (cytosol)
   Genes: gva:HMPREF0424_1197

24. Fatty-Acid Synthase (rxn31324_c), EC 2.3.1.85, 2.3.1.86, 4.2.1.58
   (R)-3-Hydroxydecanoyl-[acyl-carrier protein] ⇌ H2O + H+ + (2E)-Decenoyl-[acp]  (cytosol)
   Genes: gva:HMPREF0424_1197

25. Fatty-Acid Synthase (rxn31323_c), EC 2.3.1.85, 2.3.1.86, 4.2.1.58
   (R)-3-Hydroxyoctanoyl-[acyl-carrier protein] ⇌ (2E)-Octenoyl-[acp] + H2O  (cytosol)
   Genes: gva:HMPREF0424_1197

26. Trans Oct-2-Enoyl-[Acp] Reductase (rxn25746_c), EC 1.3.1.9, 2.3.1.86
   Octanoyl-ACP + NAD ⇌ NADH + H+ + (2E)-Octenoyl-[acp]  (cytosol)
   Genes: gva:HMPREF0424_1197

27. Fatty-Acid Synthase (rxn31326_c), EC 2.3.1.85, 2.3.1.86, 4.2.1.59
   HMA ⇌ (2E)-Tetradecenoyl-[acp] + H2O  (cytosol)
   Genes: gva:HMPREF0424_1197

28. C-acyltransferase(decarboxylating, oxoacyl- and enoyl-reducing) (rxn31275_c), EC 1.3.1.9, 2.3.1.86
   NAD + Myristoyl-ACP ⇌ NADH + 2 H+ + (2E)-Tetradecenoyl-[acp]  (cytosol)
   Genes: gva:HMPREF0424_1197

29. 2enoyl-acp reductase (c16:0) (rxn31277_c), EC 1.3.1.9, 2.3.1.86
   NAD + hexadecanoyl-acp ⇌ (2E)-Hexadecenoyl-[acp] + NADH + H+  (cytosol)
   Genes: gva:HMPREF0424_1197

30. Fatty-Acid Synthase (rxn31327_c), EC 2.3.1.85, 2.3.1.86, 4.2.1.61
   2 H+ + R-3-hydroxypalmitoyl-acyl-carrierprotein- ⇌ H2O + (2E)-Hexadecenoyl-[acp]  (cytosol)
   Genes: gva:HMPREF0424_1197

31. Trans Hex-2-Enoyl-[Acp]-Reductase (rxn25745_c), EC 1.3.1.9, 2.3.1.86
   Hexanoyl-ACP + NAD ⇌ (2E)-Hexenoyl-[acp] + NADH + H+  (cytosol)
   Genes: gva:HMPREF0424_1197

32. Fatty-Acid Synthase (rxn31322_c), EC 2.3.1.85, 2.3.1.86, 4.2.1.58
   D-3-Hydroxyhexanoyl-[acp] ⇌ H2O + (2E)-Hexenoyl-[acp]  (cytosol)
   Genes: gva:HMPREF0424_1197

33. 2enoyl-acp reductase (c4:0) (rxn31253_c), EC 1.3.1.9, 2.3.1.86
   Butyryl-ACP + NAD ⇌ But-2-enoyl-[acyl-carrier protein] + NADH + 2 H+  (cytosol)
   Genes: gva:HMPREF0424_1197

34. Crotonoyl-[Acyl-Carrier-Protein] Hydratase (rxn31321_c), EC 4.2.1.58
   (R)-3-Hydroxybutanoyl-[acyl-carrier protein] ⇌ H2O + But-2-enoyl-[acyl-carrier protein]  (cytosol)
   Genes: gva:HMPREF0424_1197

35. ACCOACr (rxn38011_c), EC 6.4.1.2
   ATP + Acetyl-CoA + H2CO3 → ADP + Phosphate + H+ + Malonyl-CoA  (cytosol)
   Genes: gva:HMPREF0424_1199

Genes: gva:HMPREF0424_0860, gva:HMPREF0424_0812, gva:HMPREF0424_0949, gva:HMPREF0424_1197, gva:HMPREF0424_1199